One subsystem of Bacteroides ovatus ATCC 8483 (cgj-tang/MAMBO_MCMC_run), a genome-scale metabolic model of Bacteroides ovatus ATCC 8483: 79 reactions and 19 genes.
The model file names no subsystems; reactions are grouped by the subsystem or pathway that their identifiers have in BiGG, VMH, KEGG or MetaCyc, so a group may be only a fragment of its pathway.

1. 2-methylpropionyl-ACPmalonyl-[acyl-carrier-protein] C-acyltransferase (decarboxylating), EC 2.3.1.41
   2-methylpropionyl-ACP,isobutyryl-ACP + proton + Malonyl-[acyl-carrier protein] => 4-methyl-3-oxo-pentanoyl-ACP + acyl carrier protein + carbon dioxide  (cytosol)
   Genes: (0000000.0.peg.1327 [g15] and 0000000.0.peg.1438 [g16] and 0000000.0.peg.1440 [g17] and 0000000.0.peg.3461 [g19]) or (0000000.0.peg.1327 [g15] and 0000000.0.peg.2160 [g20]) or (0000000.0.peg.1440 [g17] and 0000000.0.peg.3461 [g19]) or (0000000.0.peg.2160 [g20] and 0000000.0.peg.3461 [g19])

2. 4-methyl-3-oxo-pentanoyl-ACPNADP+ oxidoreductase, EC 1.1.1.100
   4-methyl-3-oxo-pentanoyl-ACP + proton + Nicotinamide adenine dinucleotide phosphate - reduced <=> 4-methyl-3-hydroxy-pentanoyl-ACP + Nicotinamide adenine dinucleotide phosphate  (cytosol)
   Genes: 0000000.0.peg.1077 [g9] or 0000000.0.peg.1217 [g10] or 0000000.0.peg.1437 [g11] or 0000000.0.peg.1447 [g12] or 0000000.0.peg.3069 [g13] or 0000000.0.peg.390 [g14]

3. 4-methyl-3-hydroxy-pentanoyl-ACP hydro-lyase, EC 4.2.1.59
   4-methyl-3-hydroxy-pentanoyl-ACP => 4-methyl-trans-pent-2-enoyl-ACP + Water  (cytosol)
   Genes: 0000000.0.peg.4291 [g7]

4. 4-methyl-trans-pent-2-enoyl-ACPNAD+ oxidoreductase (A-specific), EC 1.3.1.9
   4-methyl-trans-pent-2-enoyl-ACP + proton + Nicotinamide adenine dinucleotide - reduced => 4-methyl-pentanoyl-ACP + Nicotinamide adenine dinucleotide  (cytosol)
   Genes: 0000000.0.peg.4279 [g278]

5. 4-methyl-pentanoyl-ACPmalonyl-[acyl-carrier-protein] C-acyltransferase (decarboxylating), EC 2.3.1.41
   4-methyl-pentanoyl-ACP + proton + Malonyl-[acyl-carrier protein] => 6-methyl-3-oxo-heptanoyl-ACP + acyl carrier protein + carbon dioxide  (cytosol)
   Genes: (0000000.0.peg.1327 [g15] and 0000000.0.peg.1438 [g16] and 0000000.0.peg.1440 [g17] and 0000000.0.peg.3461 [g19]) or (0000000.0.peg.1327 [g15] and 0000000.0.peg.2160 [g20]) or (0000000.0.peg.1440 [g17] and 0000000.0.peg.3461 [g19]) or (0000000.0.peg.2160 [g20] and 0000000.0.peg.3461 [g19])

6. 6-methyl-3-oxo-heptanoyl-ACPNADP+ oxidoreductase, EC 1.1.1.100
   6-methyl-3-oxo-heptanoyl-ACP + proton + Nicotinamide adenine dinucleotide phosphate - reduced <=> 6-methyl-3-hydroxy-heptanoyl-ACP + Nicotinamide adenine dinucleotide phosphate  (cytosol)
   Genes: 0000000.0.peg.1077 [g9] or 0000000.0.peg.1217 [g10] or 0000000.0.peg.1437 [g11] or 0000000.0.peg.1447 [g12] or 0000000.0.peg.3069 [g13] or 0000000.0.peg.390 [g14]

7. 6-methyl-3-hydroxy-heptanoyl-ACP hydro-lyase, EC 4.2.1.59
   6-methyl-3-hydroxy-heptanoyl-ACP => 6-methyl-trans-hept-2-enoyl-ACP + Water  (cytosol)
   Genes: 0000000.0.peg.4291 [g7]

8. 6-methyl-trans-hept-2-enoyl-ACPNAD+ oxidoreductase (A-specific), EC 1.3.1.9
   6-methyl-trans-hept-2-enoyl-ACP + proton + Nicotinamide adenine dinucleotide - reduced => 6-methyl-heptanoyl-ACP + Nicotinamide adenine dinucleotide  (cytosol)
   Genes: 0000000.0.peg.4279 [g278]

9. 6-methyl-heptanoyl-ACPmalonyl-[acyl-carrier-protein] C-acyltransferase (decarboxylating), EC 2.3.1.41
   6-methyl-heptanoyl-ACP + proton + Malonyl-[acyl-carrier protein] => 8-methyl-3-oxo-nonanoyl-ACP + acyl carrier protein + carbon dioxide  (cytosol)
   Genes: (0000000.0.peg.1327 [g15] and 0000000.0.peg.1438 [g16] and 0000000.0.peg.1440 [g17] and 0000000.0.peg.3461 [g19]) or (0000000.0.peg.1327 [g15] and 0000000.0.peg.2160 [g20]) or (0000000.0.peg.1440 [g17] and 0000000.0.peg.3461 [g19]) or (0000000.0.peg.2160 [g20] and 0000000.0.peg.3461 [g19])

10. 8-methyl-3-oxo-nonanoyl-ACPNADP+ oxidoreductase, EC 1.1.1.100
   8-methyl-3-oxo-nonanoyl-ACP + proton + Nicotinamide adenine dinucleotide phosphate - reduced <=> 8-methyl-3-hydroxy-nonanoyl-ACP + Nicotinamide adenine dinucleotide phosphate  (cytosol)
   Genes: 0000000.0.peg.1077 [g9] or 0000000.0.peg.1217 [g10] or 0000000.0.peg.1437 [g11] or 0000000.0.peg.1447 [g12] or 0000000.0.peg.3069 [g13] or 0000000.0.peg.390 [g14]

11. 8-methyl-3-hydroxy-nonanoyl-ACP hydro-lyase, EC 4.2.1.59
   8-methyl-3-hydroxy-nonanoyl-ACP => 8-methyl-trans-non-2-enoyl-ACP + Water  (cytosol)
   Genes: 0000000.0.peg.4291 [g7]

12. 8-methyl-trans-non-2-enoyl-ACPNAD+ oxidoreductase (A-specific), EC 1.3.1.9
   8-methyl-trans-non-2-enoyl-ACP + proton + Nicotinamide adenine dinucleotide - reduced => 8-methyl-nonanoyl-ACP + Nicotinamide adenine dinucleotide  (cytosol)
   Genes: 0000000.0.peg.4279 [g278]

13. 8-methyl-nonanoyl-ACPmalonyl-[acyl-carrier-protein] C-acyltransferase (decarboxylating), EC 2.3.1.41
   8-methyl-nonanoyl-ACP + proton + Malonyl-[acyl-carrier protein] => 10-methyl-3-oxo-undecanoyl-ACP + acyl carrier protein + carbon dioxide  (cytosol)
   Genes: (0000000.0.peg.1327 [g15] and 0000000.0.peg.1438 [g16] and 0000000.0.peg.1440 [g17] and 0000000.0.peg.3461 [g19]) or (0000000.0.peg.1327 [g15] and 0000000.0.peg.2160 [g20]) or (0000000.0.peg.1440 [g17] and 0000000.0.peg.3461 [g19]) or (0000000.0.peg.2160 [g20] and 0000000.0.peg.3461 [g19])

14. 10-methyl-3-oxo-undecanoyl-ACPNADP+ oxidoreductase, EC 1.1.1.100
   10-methyl-3-oxo-undecanoyl-ACP + proton + Nicotinamide adenine dinucleotide phosphate - reduced <=> 10-methyl-3-hydroxy-undecanoyl-ACP + Nicotinamide adenine dinucleotide phosphate  (cytosol)
   Genes: 0000000.0.peg.1077 [g9] or 0000000.0.peg.1217 [g10] or 0000000.0.peg.1437 [g11] or 0000000.0.peg.1447 [g12] or 0000000.0.peg.3069 [g13] or 0000000.0.peg.390 [g14]

15. 10-methyl-3-hydroxy-undecanoyl-ACP hydro-lyase, EC 4.2.1.59
   10-methyl-3-hydroxy-undecanoyl-ACP => 10-methyl-trans-undec-2-enoyl-ACP + Water  (cytosol)
   Genes: 0000000.0.peg.4291 [g7]

16. 10-methyl-trans-undec-2-enoyl-ACPNAD+ oxidoreductase (A-specific), EC 1.3.1.9
   10-methyl-trans-undec-2-enoyl-ACP + proton + Nicotinamide adenine dinucleotide - reduced => 10-methyl-undecanoyl-ACP + Nicotinamide adenine dinucleotide  (cytosol)
   Genes: 0000000.0.peg.4279 [g278]

17. 10-methyl-undecanoyl-ACPmalonyl-[acyl-carrier-protein] C-acyltransferase (decarboxylating), EC 2.3.1.41
   10-methyl-undecanoyl-ACP + proton + Malonyl-[acyl-carrier protein] => 12-methyl-3-oxo-tridecanoyl-ACP + acyl carrier protein + carbon dioxide  (cytosol)
   Genes: (0000000.0.peg.1327 [g15] and 0000000.0.peg.1438 [g16] and 0000000.0.peg.1440 [g17] and 0000000.0.peg.3461 [g19]) or (0000000.0.peg.1327 [g15] and 0000000.0.peg.2160 [g20]) or (0000000.0.peg.1440 [g17] and 0000000.0.peg.3461 [g19]) or (0000000.0.peg.2160 [g20] and 0000000.0.peg.3461 [g19])

18. 12-methyl-3-oxo-tridecanoyl-ACPNADP+ oxidoreductase, EC 1.1.1.100
   12-methyl-3-oxo-tridecanoyl-ACP + proton + Nicotinamide adenine dinucleotide phosphate - reduced <=> 12-methyl-3-hydroxy-tridecanoyl-ACP + Nicotinamide adenine dinucleotide phosphate  (cytosol)
   Genes: 0000000.0.peg.1077 [g9] or 0000000.0.peg.1217 [g10] or 0000000.0.peg.1437 [g11] or 0000000.0.peg.1447 [g12] or 0000000.0.peg.3069 [g13] or 0000000.0.peg.390 [g14]

19. 12-methyl-3-hydroxy-tridecanoyl-ACP hydro-lyase, EC 4.2.1.59
   12-methyl-3-hydroxy-tridecanoyl-ACP => 12-methyl-trans-tridec-2-enoyl-ACP + Water  (cytosol)
   Genes: 0000000.0.peg.4291 [g7]

20. 12-methyl-trans-tridec-2-enoyl-ACPNAD+ oxidoreductase (A-specific), EC 1.3.1.9
   12-methyl-trans-tridec-2-enoyl-ACP + proton + Nicotinamide adenine dinucleotide - reduced => 12-methyl-tridecanoyl-ACP + Nicotinamide adenine dinucleotide  (cytosol)
   Genes: 0000000.0.peg.4279 [g278]

21. 12-methyl-tridecanoyl-ACPmalonyl-[acyl-carrier-protein] C-acyltransferase (decarboxylating), EC 2.3.1.41
   12-methyl-tridecanoyl-ACP + proton + Malonyl-[acyl-carrier protein] => 14-methyl-3-oxo-pentadecanoyl-ACP + acyl carrier protein + carbon dioxide  (cytosol)
   Genes: (0000000.0.peg.1327 [g15] and 0000000.0.peg.1438 [g16] and 0000000.0.peg.1440 [g17] and 0000000.0.peg.3461 [g19]) or (0000000.0.peg.1327 [g15] and 0000000.0.peg.2160 [g20]) or (0000000.0.peg.1440 [g17] and 0000000.0.peg.3461 [g19]) or (0000000.0.peg.2160 [g20] and 0000000.0.peg.3461 [g19])

22. 14-methyl-3-oxo-pentadecanoyl-ACPNADP+ oxidoreductase, EC 1.1.1.100
   14-methyl-3-oxo-pentadecanoyl-ACP + proton + Nicotinamide adenine dinucleotide phosphate - reduced <=> 14-methyl-3-hydroxy-pentadecanoyl-ACP + Nicotinamide adenine dinucleotide phosphate  (cytosol)
   Genes: 0000000.0.peg.1077 [g9] or 0000000.0.peg.1217 [g10] or 0000000.0.peg.1437 [g11] or 0000000.0.peg.1447 [g12] or 0000000.0.peg.3069 [g13] or 0000000.0.peg.390 [g14]

23. 14-methyl-3-hydroxy-pentadecanoyl-ACP hydro-lyase, EC 4.2.1.59
   14-methyl-3-hydroxy-pentadecanoyl-ACP => 14-methyl-trans-pentadec-2-enoyl-ACP + Water  (cytosol)
   Genes: 0000000.0.peg.4291 [g7]

24. 14-methyl-trans-pentadec-2-enoyl-ACPNAD+ oxidoreductase (A-specific), EC 1.3.1.9
   14-methyl-trans-pentadec-2-enoyl-ACP + proton + Nicotinamide adenine dinucleotide - reduced => 14-methyl-pentadecanoyl-ACP + Nicotinamide adenine dinucleotide  (cytosol)
   Genes: 0000000.0.peg.4279 [g278]

25. 3-methylbutanoyl-ACPmalonyl-[acyl-carrier-protein] C-acyltransferase (decarboxylating), EC 2.3.1.41
   3-methylbutanoyl-ACP,isovaleryl-ACP + proton + Malonyl-[acyl-carrier protein] => 5-methyl-3-oxo-hexanoyl-ACP + acyl carrier protein + carbon dioxide  (cytosol)
   Genes: (0000000.0.peg.1327 [g15] and 0000000.0.peg.1438 [g16] and 0000000.0.peg.1440 [g17] and 0000000.0.peg.3461 [g19]) or (0000000.0.peg.1327 [g15] and 0000000.0.peg.2160 [g20]) or (0000000.0.peg.1440 [g17] and 0000000.0.peg.3461 [g19]) or (0000000.0.peg.2160 [g20] and 0000000.0.peg.3461 [g19])

26. 5-methyl-3-oxo-hexanoyl-ACPNADP+ oxidoreductase, EC 1.1.1.100
   5-methyl-3-oxo-hexanoyl-ACP + proton + Nicotinamide adenine dinucleotide phosphate - reduced <=> 5-methyl-3-hydroxy-hexanoyl-ACP + Nicotinamide adenine dinucleotide phosphate  (cytosol)
   Genes: 0000000.0.peg.1077 [g9] or 0000000.0.peg.1217 [g10] or 0000000.0.peg.1437 [g11] or 0000000.0.peg.1447 [g12] or 0000000.0.peg.3069 [g13] or 0000000.0.peg.390 [g14]

27. 5-methyl-3-hydroxy-hexanoyl-ACP hydro-lyase, EC 4.2.1.59
   5-methyl-3-hydroxy-hexanoyl-ACP => 5-methyl-trans-hex-2-enoyl-ACP + Water  (cytosol)
   Genes: 0000000.0.peg.4291 [g7]

28. 5-methyl-trans-hex-2-enoyl-ACPNAD+ oxidoreductase (A-specific), EC 1.3.1.9
   5-methyl-trans-hex-2-enoyl-ACP + proton + Nicotinamide adenine dinucleotide - reduced => 5-methyl-hexanoyl-ACP + Nicotinamide adenine dinucleotide  (cytosol)
   Genes: 0000000.0.peg.4279 [g278]

29. 5-methyl-hexanoyl-ACPmalonyl-[acyl-carrier-protein] C-acyltransferase (decarboxylating), EC 2.3.1.41
   5-methyl-hexanoyl-ACP + proton + Malonyl-[acyl-carrier protein] => 7-methyl-3-oxo-octanoyl-ACP + acyl carrier protein + carbon dioxide  (cytosol)
   Genes: (0000000.0.peg.1327 [g15] and 0000000.0.peg.1438 [g16] and 0000000.0.peg.1440 [g17] and 0000000.0.peg.3461 [g19]) or (0000000.0.peg.1327 [g15] and 0000000.0.peg.2160 [g20]) or (0000000.0.peg.1440 [g17] and 0000000.0.peg.3461 [g19]) or (0000000.0.peg.2160 [g20] and 0000000.0.peg.3461 [g19])

30. 7-methyl-3-oxo-octanoyl-ACPNADP+ oxidoreductase, EC 1.1.1.100
   7-methyl-3-oxo-octanoyl-ACP + proton + Nicotinamide adenine dinucleotide phosphate - reduced <=> 7-methyl-3-hydroxy-octanoyl-ACP + Nicotinamide adenine dinucleotide phosphate  (cytosol)
   Genes: 0000000.0.peg.1077 [g9] or 0000000.0.peg.1217 [g10] or 0000000.0.peg.1437 [g11] or 0000000.0.peg.1447 [g12] or 0000000.0.peg.3069 [g13] or 0000000.0.peg.390 [g14]

31. 7-methyl-3-hydroxy-octanoyl-ACP hydro-lyase, EC 4.2.1.59
   7-methyl-3-hydroxy-octanoyl-ACP => 7-methyl-trans-oct-2-enoyl-ACP + Water  (cytosol)
   Genes: 0000000.0.peg.4291 [g7]

32. 7-methyl-trans-oct-2-enoyl-ACPNAD+ oxidoreductase (A-specific), EC 1.3.1.9
   7-methyl-trans-oct-2-enoyl-ACP + proton + Nicotinamide adenine dinucleotide - reduced => 7-methyl-octanoyl-ACP + Nicotinamide adenine dinucleotide  (cytosol)
   Genes: 0000000.0.peg.4279 [g278]

33. 7-methyl-octanoyl-ACPmalonyl-[acyl-carrier-protein] C-acyltransferase (decarboxylating), EC 2.3.1.41
   7-methyl-octanoyl-ACP + proton + Malonyl-[acyl-carrier protein] => 9-methyl-3-oxo-decanoyl-ACP + acyl carrier protein + carbon dioxide  (cytosol)
   Genes: (0000000.0.peg.1327 [g15] and 0000000.0.peg.1438 [g16] and 0000000.0.peg.1440 [g17] and 0000000.0.peg.3461 [g19]) or (0000000.0.peg.1327 [g15] and 0000000.0.peg.2160 [g20]) or (0000000.0.peg.1440 [g17] and 0000000.0.peg.3461 [g19]) or (0000000.0.peg.2160 [g20] and 0000000.0.peg.3461 [g19])

34. 9-methyl-3-oxo-decanoyl-ACPNADP+ oxidoreductase, EC 1.1.1.100
   9-methyl-3-oxo-decanoyl-ACP + proton + Nicotinamide adenine dinucleotide phosphate - reduced <=> 9-methyl-3-hydroxy-decanoyl-ACP + Nicotinamide adenine dinucleotide phosphate  (cytosol)
   Genes: 0000000.0.peg.1077 [g9] or 0000000.0.peg.1217 [g10] or 0000000.0.peg.1437 [g11] or 0000000.0.peg.1447 [g12] or 0000000.0.peg.3069 [g13] or 0000000.0.peg.390 [g14]

35. 9-methyl-3-hydroxy-decanoyl-ACP hydro-lyase, EC 4.2.1.59
   9-methyl-3-hydroxy-decanoyl-ACP => 9-methyl-trans-dec-2-enoyl-ACP + Water  (cytosol)
   Genes: 0000000.0.peg.4291 [g7]

36. 9-methyl-trans-dec-2-enoyl-ACPNAD+ oxidoreductase (A-specific), EC 1.3.1.9
   9-methyl-trans-dec-2-enoyl-ACP + proton + Nicotinamide adenine dinucleotide - reduced => 9-methyl-decanoyl-ACP + Nicotinamide adenine dinucleotide  (cytosol)
   Genes: 0000000.0.peg.4279 [g278]

37. 9-methyl-decanoyl-ACPmalonyl-[acyl-carrier-protein] C-acyltransferase (decarboxylating), EC 2.3.1.41
   9-methyl-decanoyl-ACP + proton + Malonyl-[acyl-carrier protein] => 11-methyl-3-oxo-dodecanoyl-ACP + acyl carrier protein + carbon dioxide  (cytosol)
   Genes: (0000000.0.peg.1327 [g15] and 0000000.0.peg.1438 [g16] and 0000000.0.peg.1440 [g17] and 0000000.0.peg.3461 [g19]) or (0000000.0.peg.1327 [g15] and 0000000.0.peg.2160 [g20]) or (0000000.0.peg.1440 [g17] and 0000000.0.peg.3461 [g19]) or (0000000.0.peg.2160 [g20] and 0000000.0.peg.3461 [g19])

38. 11-methyl-3-oxo-dodecanoyl-ACPNADP+ oxidoreductase, EC 1.1.1.100
   11-methyl-3-oxo-dodecanoyl-ACP + proton + Nicotinamide adenine dinucleotide phosphate - reduced <=> 11-methyl-3-hydroxy-dodecanoyl-ACP + Nicotinamide adenine dinucleotide phosphate  (cytosol)
   Genes: 0000000.0.peg.1077 [g9] or 0000000.0.peg.1217 [g10] or 0000000.0.peg.1437 [g11] or 0000000.0.peg.1447 [g12] or 0000000.0.peg.3069 [g13] or 0000000.0.peg.390 [g14]

39. 11-methyl-3-hydroxy-dodecanoyl-ACP hydro-lyase, EC 4.2.1.59
   11-methyl-3-hydroxy-dodecanoyl-ACP => 11-methyl-trans-dodec-2-enoyl-ACP + Water  (cytosol)
   Genes: 0000000.0.peg.4291 [g7]

40. 11-methyl-trans-dodec-2-enoyl-ACPNAD+ oxidoreductase (A-specific), EC 1.3.1.9
   11-methyl-trans-dodec-2-enoyl-ACP + proton + Nicotinamide adenine dinucleotide - reduced => 11-methyl-dodecanoyl-ACP + Nicotinamide adenine dinucleotide  (cytosol)
   Genes: 0000000.0.peg.4279 [g278]

41. 11-methyl-dodecanoyl-ACPmalonyl-[acyl-carrier-protein] C-acyltransferase (decarboxylating), EC 2.3.1.41
   11-methyl-dodecanoyl-ACP + proton + Malonyl-[acyl-carrier protein] => 13-methyl-3-oxo-tetra-decanoyl-ACP + acyl carrier protein + carbon dioxide  (cytosol)
   Genes: (0000000.0.peg.1327 [g15] and 0000000.0.peg.1438 [g16] and 0000000.0.peg.1440 [g17] and 0000000.0.peg.3461 [g19]) or (0000000.0.peg.1327 [g15] and 0000000.0.peg.2160 [g20]) or (0000000.0.peg.1440 [g17] and 0000000.0.peg.3461 [g19]) or (0000000.0.peg.2160 [g20] and 0000000.0.peg.3461 [g19])

42. 13-methyl-3-oxo-tetra-decanoyl-ACPNADP+ oxidoreductase, EC 1.1.1.100
   13-methyl-3-oxo-tetra-decanoyl-ACP + proton + Nicotinamide adenine dinucleotide phosphate - reduced <=> 13-methyl-3-hydroxy-tetra-decanoyl-ACP + Nicotinamide adenine dinucleotide phosphate  (cytosol)
   Genes: 0000000.0.peg.1077 [g9] or 0000000.0.peg.1217 [g10] or 0000000.0.peg.1437 [g11] or 0000000.0.peg.1447 [g12] or 0000000.0.peg.3069 [g13] or 0000000.0.peg.390 [g14]

43. 13-methyl-3-hydroxy-tetra-decanoyl-ACP hydro-lyase, EC 4.2.1.59
   13-methyl-3-hydroxy-tetra-decanoyl-ACP => 13-methyl-trans-tetra-dec-2-enoyl-ACP + Water  (cytosol)
   Genes: 0000000.0.peg.4291 [g7]

44. 13-methyl-trans-tetra-dec-2-enoyl-ACPNAD+ oxidoreductase (A-specific), EC 1.3.1.9
   13-methyl-trans-tetra-dec-2-enoyl-ACP + proton + Nicotinamide adenine dinucleotide - reduced => 13-methyl-tetra-decanoyl-ACP + Nicotinamide adenine dinucleotide  (cytosol)
   Genes: 0000000.0.peg.4279 [g278]

45. 13-methyl-tetra-decanoyl-ACPmalonyl-[acyl-carrier-protein] C-acyltransferase (decarboxylating), EC 2.3.1.41
   13-methyl-tetra-decanoyl-ACP + proton + Malonyl-[acyl-carrier protein] => 15-methyl-3-oxo-hexa-decanoyl-ACP + acyl carrier protein + carbon dioxide  (cytosol)
   Genes: (0000000.0.peg.1327 [g15] and 0000000.0.peg.1438 [g16] and 0000000.0.peg.1440 [g17] and 0000000.0.peg.3461 [g19]) or (0000000.0.peg.1327 [g15] and 0000000.0.peg.2160 [g20]) or (0000000.0.peg.1440 [g17] and 0000000.0.peg.3461 [g19]) or (0000000.0.peg.2160 [g20] and 0000000.0.peg.3461 [g19])

46. 15-methyl-3-oxo-hexa-decanoyl-ACPNADP+ oxidoreductase, EC 1.1.1.100
   15-methyl-3-oxo-hexa-decanoyl-ACP + proton + Nicotinamide adenine dinucleotide phosphate - reduced <=> 15-methyl-3-hydroxy-hexa-decanoyl-ACP + Nicotinamide adenine dinucleotide phosphate  (cytosol)
   Genes: 0000000.0.peg.1077 [g9] or 0000000.0.peg.1217 [g10] or 0000000.0.peg.1437 [g11] or 0000000.0.peg.1447 [g12] or 0000000.0.peg.3069 [g13] or 0000000.0.peg.390 [g14]

47. 15-methyl-3-hydroxy-hexa-decanoyl-ACP hydro-lyase, EC 4.2.1.59
   15-methyl-3-hydroxy-hexa-decanoyl-ACP => 15-methyl-trans-hexa-dec-2-enoyl-ACP + Water  (cytosol)
   Genes: 0000000.0.peg.4291 [g7]

48. 15-methyl-trans-hexa-dec-2-enoyl-ACPNAD+ oxidoreductase (A-specific), EC 1.3.1.9
   15-methyl-trans-hexa-dec-2-enoyl-ACP + proton + Nicotinamide adenine dinucleotide - reduced => 15-methyl-hexa-decanoyl-ACP + Nicotinamide adenine dinucleotide  (cytosol)
   Genes: 0000000.0.peg.4279 [g278]

49. 4-methyl-3-oxo-hexanoyl-ACPmalonyl-[acyl-carrier-protein] C-acyltransferase (decarboxylating), EC 2.3.1.41
   2-methylbutanoyl-ACP,2-methylbutyryl-ACP + proton + Malonyl-[acyl-carrier protein] => 4-methyl-3-oxo-hexanoyl-ACP + acyl carrier protein + carbon dioxide  (cytosol)
   Genes: (0000000.0.peg.1327 [g15] and 0000000.0.peg.1438 [g16] and 0000000.0.peg.1440 [g17] and 0000000.0.peg.3461 [g19]) or (0000000.0.peg.1327 [g15] and 0000000.0.peg.2160 [g20]) or (0000000.0.peg.1440 [g17] and 0000000.0.peg.3461 [g19]) or (0000000.0.peg.2160 [g20] and 0000000.0.peg.3461 [g19])

50. 4-methyl-3-oxo-hexanoyl-ACPNADP+ oxidoreductase, EC 1.1.1.100
   4-methyl-3-oxo-hexanoyl-ACP + proton + Nicotinamide adenine dinucleotide phosphate - reduced <=> 4-methyl-3-hydroxy-hexanoyl-ACP + Nicotinamide adenine dinucleotide phosphate  (cytosol)
   Genes: 0000000.0.peg.1077 [g9] or 0000000.0.peg.1217 [g10] or 0000000.0.peg.1437 [g11] or 0000000.0.peg.1447 [g12] or 0000000.0.peg.3069 [g13] or 0000000.0.peg.390 [g14]

51. 4-methyl-3-hydroxy-hexanoyl-ACP hydro-lyase, EC 4.2.1.59
   4-methyl-3-hydroxy-hexanoyl-ACP => 4-methyl-trans-hex-2-enoyl-ACP + Water  (cytosol)
   Genes: 0000000.0.peg.4291 [g7]

52. 4-methyl-trans-hex-2-enoyl-ACPNAD+ oxidoreductase (A-specific), EC 1.3.1.9
   4-methyl-trans-hex-2-enoyl-ACP + proton + Nicotinamide adenine dinucleotide - reduced => 4-methyl-hexanoyl-ACP + Nicotinamide adenine dinucleotide  (cytosol)
   Genes: 0000000.0.peg.4279 [g278]

53. 4-methyl-hexanoyl-ACPmalonyl-[acyl-carrier-protein] C-acyltransferase (decarboxylating), EC 2.3.1.41
   4-methyl-hexanoyl-ACP + proton + Malonyl-[acyl-carrier protein] => 6-methyl-3-oxo-octanoyl-ACP + acyl carrier protein + carbon dioxide  (cytosol)
   Genes: (0000000.0.peg.1327 [g15] and 0000000.0.peg.1438 [g16] and 0000000.0.peg.1440 [g17] and 0000000.0.peg.3461 [g19]) or (0000000.0.peg.1327 [g15] and 0000000.0.peg.2160 [g20]) or (0000000.0.peg.1440 [g17] and 0000000.0.peg.3461 [g19]) or (0000000.0.peg.2160 [g20] and 0000000.0.peg.3461 [g19])

54. 6-methyl-3-oxo-octanoyl-ACPNADP+ oxidoreductase, EC 1.1.1.100
   6-methyl-3-oxo-octanoyl-ACP + proton + Nicotinamide adenine dinucleotide phosphate - reduced <=> 6-methyl-3-hydroxy-octanoyl-ACP + Nicotinamide adenine dinucleotide phosphate  (cytosol)
   Genes: 0000000.0.peg.1077 [g9] or 0000000.0.peg.1217 [g10] or 0000000.0.peg.1437 [g11] or 0000000.0.peg.1447 [g12] or 0000000.0.peg.3069 [g13] or 0000000.0.peg.390 [g14]

55. 6-methyl-3-hydroxy-octanoyl-ACP hydro-lyase, EC 4.2.1.59
   6-methyl-3-hydroxy-octanoyl-ACP => 6-methyl-trans-oct-2-enoyl-ACP + Water  (cytosol)
   Genes: 0000000.0.peg.4291 [g7]

56. 6-methyl-trans-oct-2-enoyl-ACPNAD+ oxidoreductase (A-specific), EC 1.3.1.9
   6-methyl-trans-oct-2-enoyl-ACP + proton + Nicotinamide adenine dinucleotide - reduced => 6-methyl-octanoyl-ACP + Nicotinamide adenine dinucleotide  (cytosol)
   Genes: 0000000.0.peg.4279 [g278]

57. 6-methyl-octanoyl-ACPmalonyl-[acyl-carrier-protein] C-acyltransferase (decarboxylating), EC 2.3.1.41
   6-methyl-octanoyl-ACP + proton + Malonyl-[acyl-carrier protein] => 8-methyl-3-oxo-decanoyl-ACP + acyl carrier protein + carbon dioxide  (cytosol)
   Genes: (0000000.0.peg.1327 [g15] and 0000000.0.peg.1438 [g16] and 0000000.0.peg.1440 [g17] and 0000000.0.peg.3461 [g19]) or (0000000.0.peg.1327 [g15] and 0000000.0.peg.2160 [g20]) or (0000000.0.peg.1440 [g17] and 0000000.0.peg.3461 [g19]) or (0000000.0.peg.2160 [g20] and 0000000.0.peg.3461 [g19])

58. 8-methyl-3-oxo-decanoyl-ACPNADP+ oxidoreductase, EC 1.1.1.100
   8-methyl-3-oxo-decanoyl-ACP + proton + Nicotinamide adenine dinucleotide phosphate - reduced <=> 8-methyl-3-hydroxy-decanoyl-ACP + Nicotinamide adenine dinucleotide phosphate  (cytosol)
   Genes: 0000000.0.peg.1077 [g9] or 0000000.0.peg.1217 [g10] or 0000000.0.peg.1437 [g11] or 0000000.0.peg.1447 [g12] or 0000000.0.peg.3069 [g13] or 0000000.0.peg.390 [g14]

59. 8-methyl-3-hydroxy-decanoyl-ACP hydro-lyase, EC 4.2.1.59
   8-methyl-3-hydroxy-decanoyl-ACP => 8-methyl-trans-dec-2-enoyl-ACP + Water  (cytosol)
   Genes: 0000000.0.peg.4291 [g7]

60. 8-methyl-trans-dec-2-enoyl-ACPNAD+ oxidoreductase (A-specific), EC 1.3.1.9
   8-methyl-trans-dec-2-enoyl-ACP + proton + Nicotinamide adenine dinucleotide - reduced => 8-methyl-decanoyl-ACP + Nicotinamide adenine dinucleotide  (cytosol)
   Genes: 0000000.0.peg.4279 [g278]

61. 8-methyl-decanoyl-ACPmalonyl-[acyl-carrier-protein] C-acyltransferase (decarboxylating), EC 2.3.1.41
   8-methyl-decanoyl-ACP + proton + Malonyl-[acyl-carrier protein] => 10-methyl-3-oxo-dodecanoyl-ACP + acyl carrier protein + carbon dioxide  (cytosol)
   Genes: (0000000.0.peg.1327 [g15] and 0000000.0.peg.1438 [g16] and 0000000.0.peg.1440 [g17] and 0000000.0.peg.3461 [g19]) or (0000000.0.peg.1327 [g15] and 0000000.0.peg.2160 [g20]) or (0000000.0.peg.1440 [g17] and 0000000.0.peg.3461 [g19]) or (0000000.0.peg.2160 [g20] and 0000000.0.peg.3461 [g19])

62. 10-methyl-3-oxo-dodecanoyl-ACPNADP+ oxidoreductase, EC 1.1.1.100
   10-methyl-3-oxo-dodecanoyl-ACP + proton + Nicotinamide adenine dinucleotide phosphate - reduced <=> 10-methyl-3-hydroxy-dodecanoyl-ACP + Nicotinamide adenine dinucleotide phosphate  (cytosol)
   Genes: 0000000.0.peg.1077 [g9] or 0000000.0.peg.1217 [g10] or 0000000.0.peg.1437 [g11] or 0000000.0.peg.1447 [g12] or 0000000.0.peg.3069 [g13] or 0000000.0.peg.390 [g14]

63. 10-methyl-3-hydroxy-dodecanoyl-ACP hydro-lyase, EC 4.2.1.59
   10-methyl-3-hydroxy-dodecanoyl-ACP => 10-methyl-trans-dodec-2-enoyl-ACP + Water  (cytosol)
   Genes: 0000000.0.peg.4291 [g7]

64. 10-methyl-trans-dodec-2-enoyl-ACPNAD+ oxidoreductase (A-specific), EC 1.3.1.9
   10-methyl-trans-dodec-2-enoyl-ACP + proton + Nicotinamide adenine dinucleotide - reduced => 10-methyl-dodecanoyl-ACP + Nicotinamide adenine dinucleotide  (cytosol)
   Genes: 0000000.0.peg.4279 [g278]

65. 10-methyl-dodecanoyl-ACPmalonyl-[acyl-carrier-protein] C-acyltransferase (decarboxylating), EC 2.3.1.41
   10-methyl-dodecanoyl-ACP + proton + Malonyl-[acyl-carrier protein] => 12-methyl-3-oxo-tetra-decanoyl-ACP + acyl carrier protein + carbon dioxide  (cytosol)
   Genes: (0000000.0.peg.1327 [g15] and 0000000.0.peg.1438 [g16] and 0000000.0.peg.1440 [g17] and 0000000.0.peg.3461 [g19]) or (0000000.0.peg.1327 [g15] and 0000000.0.peg.2160 [g20]) or (0000000.0.peg.1440 [g17] and 0000000.0.peg.3461 [g19]) or (0000000.0.peg.2160 [g20] and 0000000.0.peg.3461 [g19])

66. 12-methyl-3-oxo-tetra-decanoyl-ACPNADP+ oxidoreductase, EC 1.1.1.100
   12-methyl-3-oxo-tetra-decanoyl-ACP + proton + Nicotinamide adenine dinucleotide phosphate - reduced <=> 12-methyl-3-hydroxy-tetra-decanoyl-ACP + Nicotinamide adenine dinucleotide phosphate  (cytosol)
   Genes: 0000000.0.peg.1077 [g9] or 0000000.0.peg.1217 [g10] or 0000000.0.peg.1437 [g11] or 0000000.0.peg.1447 [g12] or 0000000.0.peg.3069 [g13] or 0000000.0.peg.390 [g14]

67. 12-methyl-3-hydroxy-tetra-decanoyl-ACP hydro-lyase, EC 4.2.1.59
   12-methyl-3-hydroxy-tetra-decanoyl-ACP => 12-methyl-trans-tetra-dec-2-enoyl-ACP + Water  (cytosol)
   Genes: 0000000.0.peg.4291 [g7]

68. 12-methyl-trans-tetra-dec-2-enoyl-ACPNAD+ oxidoreductase (A-specific), EC 1.3.1.9
   12-methyl-trans-tetra-dec-2-enoyl-ACP + proton + Nicotinamide adenine dinucleotide - reduced => 12-methyl-tetra-decanoyl-ACP + Nicotinamide adenine dinucleotide  (cytosol)
   Genes: 0000000.0.peg.4279 [g278]

69. 12-methyl-tetra-decanoyl-ACPmalonyl-[acyl-carrier-protein] C-acyltransferase (decarboxylating), EC 2.3.1.41
   12-methyl-tetra-decanoyl-ACP + proton + Malonyl-[acyl-carrier protein] => 14-methyl-3-oxo-hexa-decanoyl-ACP + acyl carrier protein + carbon dioxide  (cytosol)
   Genes: (0000000.0.peg.1327 [g15] and 0000000.0.peg.1438 [g16] and 0000000.0.peg.1440 [g17] and 0000000.0.peg.3461 [g19]) or (0000000.0.peg.1327 [g15] and 0000000.0.peg.2160 [g20]) or (0000000.0.peg.1440 [g17] and 0000000.0.peg.3461 [g19]) or (0000000.0.peg.2160 [g20] and 0000000.0.peg.3461 [g19])

70. 14-methyl-3-oxo-hexa-decanoyl-ACPNADP+ oxidoreductase, EC 1.1.1.100
   14-methyl-3-oxo-hexa-decanoyl-ACP + proton + Nicotinamide adenine dinucleotide phosphate - reduced <=> 14-methyl-3-hydroxy-hexa-decanoyl-ACP + Nicotinamide adenine dinucleotide phosphate  (cytosol)
   Genes: 0000000.0.peg.1077 [g9] or 0000000.0.peg.1217 [g10] or 0000000.0.peg.1437 [g11] or 0000000.0.peg.1447 [g12] or 0000000.0.peg.3069 [g13] or 0000000.0.peg.390 [g14]

71. 14-methyl-3-hydroxy-hexa-decanoyl-ACP hydro-lyase, EC 4.2.1.59
   14-methyl-3-hydroxy-hexa-decanoyl-ACP => 14-methyl-trans-hexa-dec-2-enoyl-ACP + Water  (cytosol)
   Genes: 0000000.0.peg.4291 [g7]

72. 14-methyl-trans-hexa-dec-2-enoyl-ACPNAD+ oxidoreductase (A-specific), EC 1.3.1.9
   14-methyl-trans-hexa-dec-2-enoyl-ACP + proton + Nicotinamide adenine dinucleotide - reduced => 14-methyl-hexa-decanoyl-ACP + Nicotinamide adenine dinucleotide  (cytosol)
   Genes: 0000000.0.peg.4279 [g278]

73. fatty-acid--CoA ligase (ANTEISO15), EC 6.2.1.3
   ATP + Coenzyme A + Fatty acid (Anteiso-C15:0) <=> fa4coa,Anteiso-C15:0 CoA Anteisopentadecanoyl-CoA + AMP + Diphosphate  (cytosol)
   Genes: 0000000.0.peg.1216 [g289] or 0000000.0.peg.135 [g290] or 0000000.0.peg.1838 [g291] or 0000000.0.peg.2685 [g292] or 0000000.0.peg.2832 [g293] or 0000000.0.peg.714 [g294]

74. fatty-acid--CoA ligase (ANTEISO17), EC 6.2.1.3
   ATP + Coenzyme A + Fatty acid (Anteiso-C17:0) <=> fa12coa,Anteiso-C17:0 CoA Anteisoheptadecanoyl-CoA + AMP + Diphosphate  (cytosol)
   Genes: 0000000.0.peg.1216 [g289] or 0000000.0.peg.135 [g290] or 0000000.0.peg.1838 [g291] or 0000000.0.peg.2685 [g292] or 0000000.0.peg.2832 [g293] or 0000000.0.peg.714 [g294]

75. fatty-acid--CoA ligase (ISO14), EC 6.2.1.3
   ATP + Coenzyme A + Fatty acid (Iso-C14:0) <=> AMP + fa1coa,Iso-C14:0 CoA Isotetradecanoyl-CoA + Diphosphate  (cytosol)
   Genes: 0000000.0.peg.1216 [g289] or 0000000.0.peg.135 [g290] or 0000000.0.peg.1838 [g291] or 0000000.0.peg.2685 [g292] or 0000000.0.peg.2832 [g293] or 0000000.0.peg.714 [g294]

76. fatty-acid--CoA ligase (ISO15), EC 6.2.1.3
   ATP + Coenzyme A + Fatty acid (Iso-C15:0) <=> AMP + fa3coa,Iso-C15:0 CoA Isopentadecanoyl-CoA + Diphosphate  (cytosol)
   Genes: 0000000.0.peg.1216 [g289] or 0000000.0.peg.135 [g290] or 0000000.0.peg.1838 [g291] or 0000000.0.peg.2685 [g292] or 0000000.0.peg.2832 [g293] or 0000000.0.peg.714 [g294]

77. fatty-acid--CoA ligase (ISO16), EC 6.2.1.3
   ATP + Coenzyme A + Fatty acid (iso-C16:0) <=> AMP + fa6coa,Iso-C16:0 CoA Isohexadecanoyl-CoA + Diphosphate  (cytosol)
   Genes: 0000000.0.peg.1216 [g289] or 0000000.0.peg.135 [g290] or 0000000.0.peg.1838 [g291] or 0000000.0.peg.2685 [g292] or 0000000.0.peg.2832 [g293] or 0000000.0.peg.714 [g294]

78. fatty-acid--CoA ligase (ISO17), EC 6.2.1.3
   ATP + Coenzyme A + Fatty acid (Iso-C17:0) <=> AMP + fa11coa, Iso-C17:0 CoA Isoheptadecanoyl-CoA + Diphosphate  (cytosol)
   Genes: 0000000.0.peg.1216 [g289] or 0000000.0.peg.135 [g290] or 0000000.0.peg.1838 [g291] or 0000000.0.peg.2685 [g292] or 0000000.0.peg.2832 [g293] or 0000000.0.peg.714 [g294]

79. 3-hydroxy-palmetoyl-ACP synthesis, EC 2.3.1.41
   2 proton + Malonyl-[acyl-carrier protein] + Myristoyl-ACP (n-C14:0ACP) + Nicotinamide adenine dinucleotide phosphate - reduced => R-3-hydroxypalmitoyl-[acyl-carrier protein] + acyl carrier protein + carbon dioxide + Nicotinamide adenine dinucleotide phosphate  (cytosol)

Genes: 0000000.0.peg.4291, 0000000.0.peg.1077, 0000000.0.peg.1217, 0000000.0.peg.1437, 0000000.0.peg.1447, 0000000.0.peg.3069, 0000000.0.peg.390, 0000000.0.peg.1327, 0000000.0.peg.1438, 0000000.0.peg.1440, 0000000.0.peg.3461, 0000000.0.peg.2160, 0000000.0.peg.4279, 0000000.0.peg.1216, 0000000.0.peg.135, 0000000.0.peg.1838, 0000000.0.peg.2685, 0000000.0.peg.2832, 0000000.0.peg.714

Subsystem: Fatty acid synthesis